bsubtilis (hollowjellyfish0405/GEM-Analysis-gapseq-AlphaGEM-Zebrafish): phenylethylamine degradation I
Organism: an organism or community that the file does not name
19 reactions and 10 genes.

1. Tryptamine:oxygen oxidoreductase(deaminating)(flavin-containing) (rxn01564_c0), EC 1.4.3.21, 1.4.3.4, 1.4.3.9
   H2O + O2 + Tryptamine => H2O2 + NH3 + Indoleacetaldehyde  (cytosol)
   Genes: sp_O34363_O34363
   KEGG R02173; MetaNetX MNXR104952

2. Tyramine:oxygen oxidoreductase(deaminating)(flavin-containing) (rxn01715_c0), EC 1.4.3.21, 1.4.3.4, 1.4.3.9
   H2O + O2 + Tyramine => H2O2 + NH3 + 4-Hydroxyphenylacetaldehyde  (cytosol)
   Genes: sp_O34363_O34363
   KEGG R02382; MetaNetX MNXR104996

3. Aminoacetone:oxygen oxidoreductase(deaminating)(flavin-containing) (rxn01833_c0), EC 1.4.3.21, 1.4.3.4, 1.4.3.9
   H2O + O2 + Aminoacetone => H2O2 + NH3 + 2-Oxopropanal  (cytosol)
   Genes: sp_O34363_O34363
   KEGG R02529; MetaNetX MNXR95149

4. 4-[(1R)-2-Amino-1-hydroxyethyl]-1,2-benzenediol:oxygen oxidoreductase(deaminating)(flavin-containing) (rxn01836_c0), EC 1.4.3.21, 1.4.3.4, 1.4.3.9
   H2O + O2 + Arterenol => H2O2 + NH3 + 3,4-Dihydroxymandelaldehyde  (cytosol)
   Genes: sp_O34363_O34363
   KEGG R02532; MetaNetX MNXR94988

5. Phenethylamine:oxygen oxidoreductase (deaminating) (rxn01903_c0), EC 1.4.3.21, 1.4.3.4, 1.4.3.9
   H2O + O2 + Phenethylamine => H2O2 + NH3 + alpha-Tolualdehyde  (cytosol)
   Genes: sp_O34363_O34363
   KEGG R02613; MetaNetX MNXR102461

6. Phenylacetaldehyde:NAD+ oxidoreductase (rxn01840_c0), EC 1.2.1.39
   H2O + NAD + alpha-Tolualdehyde <=> H+ + NADH + PACT  (cytosol)
   Genes: sp_O06478_O06478 or sp_O34660_O34660 or sp_P39634_P39634 or sp_P42236_P42236 or sp_P42412_P42412 or sp_P71016_P71016 or sp_P94358_P94358 or sp_P94391_P94391 or sp_P94428_P94428
   KEGG R02536; MetaNetX MNXR95743

7. 5-Hydroxytryptamine:oxygen oxidoreductase(deaminating)(flavin-containing) (rxn02081_c0), EC 1.4.3.21, 1.4.3.4, 1.4.3.9
   H2O + O2 + Serotonin => H2O2 + NH3 + 5-Hydroxyindoleacetaldehyde  (cytosol)
   Genes: sp_O34363_O34363
   KEGG R02908; MetaNetX MNXR95082

8. 4-[(1R)-1-Hydroxy-2-(methylamino)ethyl]-1,2-benzenediol:oxygen oxidoreductase(deaminating)(flavin-containing) (rxn02087_c0), EC 1.4.3.21, 1.4.3.4, 1.4.3.9
   H2O + O2 + L-Adrenaline => H2O2 + Methanamine + 3,4-Dihydroxymandelaldehyde  (cytosol)
   Genes: sp_O34363_O34363
   KEGG R02919; MetaNetX MNXR107825

9. N-Acetylputrescine:oxygen oxidoreductase(deaminating)(flavin-containing) (rxn02826_c0), EC 1.4.3.21, 1.4.3.4, 1.4.3.9
   H2O + O2 + N-Acetylputrescine => H2O2 + NH3 + N4-Acetylaminobutanal  (cytosol)
   Genes: sp_O34363_O34363
   KEGG R04025; MetaNetX MNXR95900

10. 4-(2-Aminoethyl)-1,2-benzenediol:oxygen oxidoreductase(deaminating)(flavin-containing) (rxn02993_c0), EC 1.4.3.21, 1.4.3.4, 1.4.3.9
   H2O + O2 + Dopamine => H2O2 + NH3 + Protocatechuatealdehyde  (cytosol)
   Genes: sp_O34363_O34363
   KEGG R04300; MetaNetX MNXR94989

11. N-Methylhistamine:oxygen oxidoreductase (deaminating) (copper-containing) (rxn03195_c0), EC 1.4.3.21, 1.4.3.4, 1.4.3.9
   H2O + O2 + 3-Methylhistamine => H2O2 + NH3 + Methylimidazoleacetaldehyde  (cytosol)
   Genes: sp_O34363_O34363
   KEGG R04674; MetaNetX MNXR109037

12. 3-Methoxytyramine:oxygen oxidoreductase (deaminating) (copper-containing) (rxn03342_c0), EC 1.4.3.21, 1.4.3.4, 1.4.3.9
   H2O + O2 + 3-Methoxytyramine => H2O2 + NH3 + 3-Methoxy-4-hydroxyphenylacetaldehyde  (cytosol)
   Genes: sp_O34363_O34363
   KEGG R04890; MetaNetX MNXR94931

13. L-Normetanephrine:oxygen oxidoreductase (deaminating) (copper-containing) (rxn03345_c0), EC 1.4.3.21, 1.4.3.4, 1.4.3.9
   H2O + O2 + L-Normetanephrine => H2O2 + NH3 + 3-Methoxy-4-hydroxyphenylglycolaldehyde  (cytosol)
   Genes: sp_O34363_O34363
   KEGG R04893; MetaNetX MNXR109198

14. L-Metanephrine:oxygen oxidoreductase (deaminating) (flavin-containing) (rxn03346_c0), EC 1.4.3.21, 1.4.3.4, 1.4.3.9
   H2O + O2 + L-Metanephrine => H2O2 + Methanamine + 3-Methoxy-4-hydroxyphenylglycolaldehyde  (cytosol)
   Genes: sp_O34363_O34363
   KEGG R04894; MetaNetX MNXR109199

15. 3-Hydroxykynurenamine:oxygen oxidoreductase(deaminating)(flavin-containing) (rxn03358_c0), EC 1.4.3.21, 1.4.3.4, 1.4.3.9
   O2 + 3-Hydroxykynurenamine => H2O2 + NH3 + Quinoline-4,8-diol  (cytosol)
   Genes: sp_O34363_O34363
   KEGG R04907; MetaNetX MNXR94907

16. 5-Hydroxykynurenamine:oxygen oxidoreductase(deaminating)(flavin-containing) (rxn03359_c0), EC 1.4.3.21, 1.4.3.4, 1.4.3.9
   O2 + 5-Hydroxykynurenamine => H2O2 + NH3 + Quinoline-4,6-diol  (cytosol)
   Genes: sp_O34363_O34363

17. didemethylcitalopram:oxygen oxidoreductase(deaminating)(flavin-containing) (rxn11875_c0), EC 1.4.3.21, 1.4.3.4, 1.4.3.9
   H2O + O2 + Didemethylcitalopram => H2O2 + NH3 + Citalopram aldehyde  (cytosol)
   Genes: sp_O34363_O34363
   KEGG R08348; MetaNetX MNXR97217

18. Citalopram:oxygen oxidoreductase(deaminating)(flavin-containing) (rxn12038_c0), EC 1.4.3.21, 1.4.3.4, 1.4.3.9
   H2O + O2 + Citalopram => H2O2 + Citalopram aldehyde + (CH3)2NH  (cytosol)
   Genes: sp_O34363_O34363
   KEGG R08346; MetaNetX MNXR111897

19. Demethylcitalopram:oxygen oxidoreductase(deaminating)(flavin-containing) (rxn12039_c0), EC 1.4.3.21, 1.4.3.4, 1.4.3.9
   H2O + O2 + Demethylcitalopram => H2O2 + Methanamine + Citalopram aldehyde  (cytosol)
   Genes: sp_O34363_O34363
   KEGG R08347; MetaNetX MNXR111898

Genes: sp_O34363_O34363, sp_O06478_O06478, sp_O34660_O34660, sp_P39634_P39634, sp_P42236_P42236, sp_P42412_P42412, sp_P71016_P71016, sp_P94358_P94358, sp_P94391_P94391, sp_P94428_P94428